Cardiolipin Biosynthesis CL(i-12:0/15:0/20:0/i-24:0) (SMP0311558)

Organism: Mus musculus
Category: Metabolite Pathway / Metabolic

Reactions among these elements
1. Dihydroxyacetone phosphate + NADH => Glycerol 3-phosphate + NAD; enzyme: Glycerol-3-phosphate dehydrogenase [NAD(+)], cytoplasmic (Gpd1)
2. Isododecanoyl-CoA + Glycerol 3-phosphate => Coenzyme A + LysoPA(i-12:0/0:0); enzyme: Glycerol-3-phosphate acyltransferase

Proteins
Glycerol-3-phosphate dehydrogenase [NAD(+)], cytoplasmic (Gpd1, P13707); Glycerol-3-phosphate dehydrogenase [NAD(+)], cytoplasmic (Gpd1, Q5DTS5); 1-Acyl-sn-glycerol-3-phosphate acyltransferase epsilon (Agpat5, Q9D1E8); 1-acyl-sn-glycerol-3-phosphate acyltransferase epsilon (Agpat5, Q8CGN6); Phosphatidate cytidylyltransferase 2 (Cds2, Q99L43); Phosphatidate cytidylyltransferase 2 (Cds2, Q6NSU1); CDP-diacylglycerol--glycerol-3-phosphate 3-phosphatidyltransferase, mitochondrial (Pgs1, Q8BHF7); CDP-diacylglycerol--glycerol-3-phosphate 3-phosphatidyltransferase, mitochondrial (Pgs1, Q8R4R7); Phosphatidylglycerophosphatase and protein-tyrosine phosphatase 1 (Ptpmt1, Q66GT5); Phosphatidylglycerophosphatase and protein-tyrosine phosphatase 1 (Ptpmt1, Q9D622); Glycerol-3-phosphate acyltransferase

Genes in the diagram
Gpam

Metabolites
Coenzyme A; Cytidine monophosphate; Cytidine triphosphate; Dihydroxyacetone phosphate; Glycerol 3-phosphate; Hydrogen Ion; Isododecanoyl-CoA; LysoPA(i-12:0/0:0); NAD; NADH; Pentadecanoyl-CoA; Pyrophosphate

Summary
Cardiolipin (CL) is an important component of the inner mitochondrial membrane where it constitutes about 20% of the total lipid composition. It is essential for the optimal function of numerous enzymes that are involved in mitochondrial energy metabolism (Wikipedia). Cardiolipin biosynthesis occurs mainly in the mitochondria, but there also exists an alternative synthesis route for CDP-diacylglycerol that takes place in the endoplasmic reticulum. This second route may supplement this pathway. All membrane-localized enzymes are coloured dark green in the image. First, dihydroxyacetone phosphate (or glycerone phosphate) from glycolysis is used by the cytosolic enzyme glycerol-3-phosphate dehydrogenase [NAD(+)] to synthesize sn-glycerol 3-phosphate. Second, the mitochondrial outer membrane enzyme glycerol-3-phosphate acyltransferase esterifies an acyl-group to the sn-1 position of sn-glycerol 3-phosphate to form 1-acyl-sn-glycerol 3-phosphate (lysophosphatidic acid or LPA). Third, the enzyme 1-acyl-sn-glycerol-3-phosphate acyltransferase converts LPA into phosphatidic acid (PA or 1,2-diacyl-sn-glycerol 3-phosphate) by esterifying an acyl-group to the sn-2 position of the glycerol backbone. PA is then transferred to the inner mitochondrial membrane to continue cardiolipin synthesis. Fourth, magnesium-dependent phosphatidate cytidylyltransferase catalyzes the conversion of PA into CDP-diacylglycerol. Fifth, CDP-diacylglycerol--glycerol-3-phosphate 3-phosphatidyltransferase synthesizes phosphatidylglycerophosphate (PGP). Sixth, phosphatidylglycerophosphatase and protein-tyrosine phosphatase dephosphorylates PGP to form phosphatidylglycerol (PG). Last, cardiolipin synthase catalyzes the synthesis of cardiolipin by transferring a phosphatidyl group from a second CDP-diacylglycerol to PG. It requires a divalent metal cation cofactor.

References
PMID 3027100, PMID 3755721, PMID 3015943, PMID 1721057, PMID 16682971, PMID 16141072